One subsystem of SRR9275041.asm1 (Gibbons-Lab/2021_microbiome_course_data), a genome-scale metabolic model of an organism or community that the file does not name: 4 reactions and 2 genes.
The model file names no subsystems; reactions are grouped by the subsystem or pathway that their identifiers have in BiGG, VMH, KEGG or MetaCyc, so a group may be only a fragment of its pathway.

1. 4 amino 5 hydroxymethyl 2 methylpyrimidine synthetase
   5-amino-1-(5-phospho-D-ribosyl)imidazole + 2 H+ => 4-Amino-5-hydroxymethyl-2-methylpyrimidine + Glycolaldehyde + Phosphate  (cytosol)
   Genes: k141_43_17

2. Thiamin phosphatase, EC 3.1.3.2
   H2O + Thiamin monophosphate => Phosphate + Thiamin  (cytosol)

3. Thiaminase, EC 3.5.99.2
   H2O + Thiamin => 4-Amino-5-hydroxymethyl-2-methylpyrimidine + 4-Methyl-5-(2-hydroxyethyl)-thiazole + H+  (cytosol)

4. Thiazole synthesis from xylulose
   L-Cysteine + 1-deoxy-D-xylulose + Oxidized ferredoxin + L-Tyrosine => 4-Hydroxy-benzyl alcohol + 4-Methyl-5-(2-hydroxyethyl)-thiazole + CO2 + Reduced ferredoxin + H2O + 2 H+ + Ammonium + Pyruvate  (cytosol)
   Genes: k141_46_12

Subsystem: Thiamine metabolism